thiazole component of thiamine diphosphate biosynthesis II in Phycisphaera mikurensis
Subsystem of Phycisphaera-mikurensis (paromita98/RECONSTRUCTION-OF-GENOME-SCALE-METABOLIC-MODEL), a genome-scale metabolic model of Phycisphaera mikurensis. It holds 4 reactions and 4 genes.

1. 1-Deoxy-D-xylulose-5-phosphate pyruvate-lyase (carboxylating) (rxn03909_c0), EC 2.2.1.7, 4.1.3.37
   Pyruvate + H+ + Glyceraldehyde3-phosphate -> CO2 + 1-deoxy-D-xylulose5-phosphate  (cytosol)
   Genes: NC_017080_1_3297144_3295138
   KEGG R05636; MetaNetX MNXR97831

2. thiazole synthase (rxn27289_c0), EC 2.8.1.10
   1-deoxy-D-xylulose5-phosphate + C-terminal Gly-NH-CH(2)-C(O)SH residue + Iminoglycine -> 2 H2O + (2R,5Z)-4-methyl-5-[2-(phosphonatooxy)ethylidene]-2,5-dihydro-1,3-thiazole-2-carboxylate + C-terminal Gly-Gly residue  (cytosol)
   Genes: NC_017080_1_1667714_1666914

3. RXN-9787 (rxn25837_c0), EC 2.8.1.7
   L-Cysteine + a [ThiI sulfur-carrier protein]-L-cysteine -> L-Alanine + a ThiI persulfide  (cytosol)
   Genes: NC_017080_1_3591536_3592732 or NC_017080_1_3687474_3688703

4. RXN-9788 (rxn25838_c0), EC 2.8.1.7
   2 Reducedferredoxin + a ThiI persulfide + Adenylated-ThiS-Proteins -> AMP + 2 Oxidizedferredoxin + a [ThiI sulfur-carrier protein]-L-cysteine + C-terminal Gly-NH-CH(2)-C(O)SH residue  (cytosol)
   Genes: NC_017080_1_3591536_3592732 or NC_017080_1_3687474_3688703